Fatty Acid Degradation in Legionella pneumophila subsp. pneumophila str. Philadelphia 1
Subsystem of Legionella pneumophila subsp. pneumophila str. Philadelphia 1 (ModelSEED/ProjectNotebooks), a genome-scale metabolic model of Legionella pneumophila subsp. pneumophila str. Philadelphia 1. It holds 5 reactions and 6 genes.
The model file names no subsystems; reactions are grouped by the subsystem or pathway that their identifiers have in BiGG, VMH, KEGG or MetaCyc, so a group may be only a fragment of its pathway.

reaction | equation | compartment | EC | gene rule | PMID
rxn00178: Acetyl-CoA:acetyl-CoA C-acetyltransferase | 2 Acetyl-CoA <=> CoA + Acetoacetyl-CoA | cytosol | 2.3.1.9 | peg_660 or peg_134 or peg_418 | -
rxn01451: (S)-3-Hydroxybutanoyl-CoA:NAD+ oxidoreductase | NAD + (S)-3-Hydroxybutyryl-CoA <=> NADH + Acetoacetyl-CoA + H+ | cytosol | 1.1.1.211, 1.1.1.35 | peg_417 | -
rxn02345: (S)-3-Hydroxybutanoyl-CoA 3-epimerase | (S)-3-Hydroxybutyryl-CoA <=> (R)-3-Hydroxybutanoyl-CoA | cytosol | 5.1.2.3 | peg_417 | -
rxn02167: (S)-3-Hydroxybutanoyl-CoA hydro-lyase | (S)-3-Hydroxybutyryl-CoA <=> Crotonyl-CoA + H2O | cytosol | 4.2.1.-, 4.2.1.17, 4.2.1.55 | peg_1664 or peg_417 | -
rxn00872: Butanoyl-CoA:oxygen 2-oxidoreductase | FAD + Butyryl-CoA <=> Crotonyl-CoA + FADH2 | cytosol | 1.3.3.6, 1.3.8.1, 1.3.99.- | peg_659 | -

Genes: peg_660, peg_134, peg_418, peg_417, peg_1664, peg_659